One subsystem of SRR9206387.asm1 (Gibbons-Lab/2021_microbiome_course_data), a genome-scale metabolic model of an organism or community that the file does not name: 18 reactions and 16 genes.
The model file names no subsystems; reactions are grouped by the subsystem or pathway that their identifiers have in BiGG, VMH, KEGG or MetaCyc, so a group may be only a fragment of its pathway.

reaction | equation | compartment | EC | gene rule | PMID
N Formyl L glutamate amidohydrolase | N-Formyl-L-glutamate + H2O -> Formate + L-Glutamate + H+ | cytosol | - | - | -
Histidinol-phosphate transaminase | L-Glutamate + 3-(Imidazol-4-yl)-2-oxopropyl phosphate -> 2-Oxoglutarate + L-Histidinol phosphate | cytosol | 2.6.1.9 | k141_19_31 or k141_26_148 | -
Histidinol-phosphatase | H2O + L-Histidinol phosphate -> L-Histidinol + Phosphate | cytosol | 3.1.3.15 | k141_26_147 or k141_53_56 | -
Histidinol dehydrogenase, cytosol | H2O + L-Histidinol + 2 NAD+ -> 3 H+ + L-Histidine + 2 NADH | cytosol | 1.1.1.23 | k141_26_149 | -
Histidase r | L-Histidine -> Ammonium + Urocanate | cytosol | 4.3.1.3 | k141_46_16 | -
Urocanase | H2O + Urocanate -> 4-Imidazolone-5-propanoate | cytosol | 4.2.1.49 | k141_46_20 | -
Imidazolonepropionase | 4-Imidazolone-5-propanoate + H2O -> N-Formimidoyl-L-glutamate | cytosol | 3.5.2.7 | k141_46_18 | -
Formimidoyltransferase cyclodeaminase | N-Formimidoyl-L-glutamate + 5,6,7,8-Tetrahydrofolate -> 5-Formiminotetrahydrofolate + L-Glutamate | cytosol | 2.1.2.5, 4.3.1.4 | k141_46_19 | -
Histidinol dehydrogenase | H2O + L-Histidinol + 2 NAD+ -> 3 H+ + L-Histidine + 2 NADH | cytosol | 1.1.1.23 | k141_26_149 | -
Histidinol dehydrogenase step (Histidinal forming) | L-Histidinol + NAD+ <-> H+ + L-histidinal + NADH | cytosol | - | k141_26_149 | -
Histidinol dehydrogenase (histidine forming) | H2O + L-histidinal + NAD+ -> 2 H+ + L-Histidine + NADH | cytosol | - | k141_26_149 | -
Phosphoribosylpyrophosphate synthetase | ATP + Alpha-D-Ribose 5-phosphate <-> AMP + H+ + 5-Phospho-alpha-D-ribose 1-diphosphate | cytosol | 2.7.6.1 | k141_12_6 | -
ATP phosphoribosyltransferase | ATP + 5-Phospho-alpha-D-ribose 1-diphosphate -> Diphosphate + 1-(5-Phosphoribosyl)-ATP | cytosol | 2.4.2.17 | k141_26_150 | -
Phosphoribosyl-ATP pyrophosphatase | H2O + 1-(5-Phosphoribosyl)-ATP -> H+ + Diphosphate + 1-(5-Phosphoribosyl)-AMP | cytosol | 3.6.1.31 | k141_26_149 or k141_26_6 or k141_77_210 | -
Phosphoribosyl-AMP cyclohydrolase | H2O + 1-(5-Phosphoribosyl)-AMP -> 1-(5-Phosphoribosyl)-5-[(5-phosphoribosylamino)methylideneamino]imidazole-4-carboxamide | cytosol | 3.5.4.19 | k141_26_149 or k141_26_6 | -
1-(5-phosphoribosyl)-5-[(5-phosphoribosylamino)methylideneamino)imidazole-4-carboxamide isomerase | 1-(5-Phosphoribosyl)-5-[(5-phosphoribosylamino)methylideneamino]imidazole-4-carboxamide <-> 5-[(5-phospho-1-deoxyribulos-1-ylamino)methylideneamino]-1-(5-phosphoribosyl)imidazole-4-carboxamide | cytosol | 5.3.1.16 | k141_26_7 or k141_26_8 | -
Imidazole-glycerol-3-phosphate synthase | L-Glutamine + 5-[(5-phospho-1-deoxyribulos-1-ylamino)methylideneamino]-1-(5-phosphoribosyl)imidazole-4-carboxamide -> 5-Amino-1-(5-Phospho-D-ribosyl)imidazole-4-carboxamide + D-erythro-1-(Imidazol-4-yl)glycerol 3-phosphate + L-Glutamate + H+ | cytosol | 2.4.2.-, 4.1.3.- | k141_26_7 or k141_26_9 or (k141_26_7 and k141_26_9) | -
Imidazoleglycerol-phosphate dehydratase | D-erythro-1-(Imidazol-4-yl)glycerol 3-phosphate -> H2O + 3-(Imidazol-4-yl)-2-oxopropyl phosphate | cytosol | 4.2.1.19 | k141_26_147 | -

Genes: k141_26_150, k141_46_19, k141_26_149, k141_46_16, k141_26_147, k141_53_56, k141_19_31, k141_26_148, k141_26_7, k141_26_9, k141_46_18, k141_26_6, k141_77_210, k141_26_8, k141_12_6, k141_46_20

Subsystem: Histidine metabolism